SRR9275104.asm1 (Gibbons-Lab/2021_microbiome_course_data): Nucleotide Salvage Pathway
Organism: an organism or community that the file does not name
94 reactions and 41 genes.
The model file names no subsystems; reactions are grouped by the subsystem or pathway that their identifiers have in BiGG, VMH, KEGG or MetaCyc, so a group may be only a fragment of its pathway.

- 3 UMP + H2O => Phosphate + Uridine in the periplasm. 3'-nucleotidase (UMP) (periplasm) (EC 3.1.3.6), encoded by k141_36_39.
- 3 CMP + H2O => Cytidine + Phosphate in the periplasm. 3'-nucleotidase (CMP) (periplasm) (EC 3.1.3.6), encoded by k141_36_39.
- 3 AMP + H2O => Adenosine + Phosphate in the periplasm. 3'-nucleotidase (AMP) (periplasm) (EC 3.1.3.6), encoded by k141_36_39.
- Guanosine 3 phosphate + H2O => Guanosine + Phosphate in the periplasm. 3'-nucleotidase (GMP) (periplasm) (EC 3.1.3.6), encoded by k141_36_39.
- AMP + ATP <=> 2 ADP in the cytosol. Adenylate kinase (EC 2.7.4.3), encoded by k141_50_45.
- AMP + GTP <=> ADP + GDP in the cytosol. Adentylate kinase (GTP) (EC 2.7.4.10, 2.7.4.4), encoded by k141_30_152 or k141_50_45.
- ATP => CAMP + Diphosphate in the cytosol. Adenylate cyclase (EC 4.6.1.1), encoded by k141_46_174.
- CAMP + H2O => AMP + H+ in the cytosol. 3',5'-cyclic-nucleotide phosphodiesterase (EC 3.1.4.17, 3.1.4.53), no gene assigned.
- Adenosine + ATP => ADP + AMP + H+ in the cytosol. Adenosine kinase (EC 2.7.1.20, 2.7.1.74), encoded by k141_50_45.
- ADPribose + H2O => AMP + 2 H+ + Alpha-D-Ribose 5-phosphate in the cytosol. ADPribose diphosphatase (EC 3.6.1.13), encoded by k141_56_27.
- Adenine + 5-Phospho-alpha-D-ribose 1-diphosphate => AMP + Diphosphate in the cytosol. Adenine phosphoribosyltransferase (EC 2.4.2.7, 2.4.2.8), encoded by k141_30_12 or k141_56_156.
- 2 ATP + H+ => P1,P4-Bis(5'-adenosyl) tetraphosphate + Diphosphate in the cytosol. Ap4A synthetase (EC 2.7.7), encoded by k141_50_11.
- P1,P4-Bis(5'-adenosyl) tetraphosphate + H2O => 2 ADP + 2 H+ in the cytosol. Ap4A hydrolase (EC 3.6.1.41), no gene assigned.
- ATP + H2O + H+ => ITP + Ammonium in the cytosol. ATP amine hydrolysis (spontaneous) (EC 3.5.4.17, 3.5.4.18), spontaneous (no gene).
- AMP + ITP <=> ADP + IDP in the cytosol. Adentylate kinase (ITP), encoded by k141_50_45.
- H2O + ITP => H+ + IMP + Diphosphate in the cytosol. Nucleoside triphosphate pyrophosphorylase (itp) (EC 3.6.1.-, 3.6.1.8, 3.6.1.9), encoded by k141_50_156.
- ATP + CMP <=> ADP + CDP in the cytosol. Cytidylate kinase (CMP) (EC 2.7.4.14, 2.7.4.25), encoded by k141_56_164.
- ATP + CDP <=> ADP + CTP in the cytosol. Nucleoside-diphosphate kinase (ATP:CDP) (EC 2.7.4.6), encoded by k141_50_45.
- CTP + H2O => CDP + H+ + Phosphate in the cytosol. Nucleoside-triphosphatase (CTP) (EC 3.6.1.15, 3.6.1.5), encoded by k141_50_157.
- CDP + H+ + Phosphoenolpyruvate => CTP + Pyruvate in the cytosol. Pyruvate kinase(4) (EC 2.7.1.40), encoded by k141_56_23.
- CTP + H2O => CMP + H+ + Diphosphate in the cytosol. Nucleoside triphosphate pyrophosphorylase (ctp) (EC 3.6.1.65, 3.6.1.8, 3.6.1.9), encoded by k141_34_8.
- CTP + Reduced thioredoxin => DCTP + H2O + Oxidized thioredoxin in the cytosol. Ribonucleoside triphosphate reductase  CTP (EC 1.17.4.2), encoded by k141_32_13 or k141_34_20 or (k141_34_20 and k141_34_21).
- DCTP + H2O + H+ => DUTP + Ammonium in the cytosol. DCTP deaminase (EC 3.5.4.13), encoded by k141_19_7 or k141_30_22.
- DUTP + H2O => DUMP + H+ + Diphosphate in the cytosol. DUTP diphosphatase (EC 3.6.1.-, 3.6.1.23, 3.6.1.9), encoded by k141_46_122 or k141_46_208 or k141_50_156.
- DUMP + H2O => Deoxyuridine + Phosphate in the cytosol. 5'-nucleotidase (dUMP) (EC 3.1.3.5, 3.1.3.89), encoded by k141_30_157.
- ATP + Deoxyuridine => ADP + DUMP + H+ in the cytosol. Deoxyuridine kinase (ATP:Deoxyuridine) (EC 2.7.1.145, 2.7.1.21), no gene assigned.
- DUMP + 5,10-Methylenetetrahydrofolate => 7,8-Dihydrofolate + DTMP in the cytosol. Thymidylate synthase (EC 2.1.1.45), encoded by k141_30_2.
- ATP + DTMP <=> ADP + DTDP in the cytosol. DTMP kinase (EC 2.7.4.12, 2.7.4.13, 2.7.4.9), encoded by k141_50_224.
- ATP + DTDP <=> ADP + DTTP in the cytosol. Nucleoside-diphosphate kinase (ATP:dTDP) (EC 2.7.4.6), encoded by k141_50_45.
- DTTP + H2O => DTMP + H+ + Diphosphate in the cytosol. Nucleoside triphosphate pyrophosphorylase (dttp) (EC 3.6.1.19, 3.6.1.9), encoded by k141_46_122.
- DTMP + H2O => Phosphate + Thymidine in the cytosol. 5'-nucleotidase (dTMP) (EC 3.1.3.35, 3.1.3.5, 3.1.3.89), encoded by k141_30_157.
- ATP + Thymidine => ADP + DTMP + H+ in the cytosol. Thymidine kinase (ATP:thymidine) (EC 2.7.1.145, 2.7.1.21), encoded by k141_50_224.
- Phosphate + Thymidine <=> 2-Deoxy-D-ribose 1-phosphate + Thymine in the cytosol. Thymidine phosphorylase (EC 2.4.2.2, 2.4.2.4), no gene assigned.
- Deoxyinosine + Phosphate <=> 2-Deoxy-D-ribose 1-phosphate + Hypoxanthine in the cytosol. Purine-nucleoside phosphorylase (Deoxyinosine) (EC 2.4.2.1, 2.4.2.4), no gene assigned.
- Hypoxanthine + 5-Phospho-alpha-D-ribose 1-diphosphate => IMP + Diphosphate in the cytosol. Hypoxanthine phosphoribosyltransferase (Hypoxanthine) (EC 2.4.2.8), encoded by k141_30_12.
- Inosine + Phosphate <=> Hypoxanthine + Alpha-D-Ribose 1-phosphate in the cytosol. Purine-nucleoside phosphorylase (Inosine) (EC 2.4.2.1, 2.4.2.15), no gene assigned.
- Guanosine + Phosphate <=> Guanine + Alpha-D-Ribose 1-phosphate in the cytosol. Purine-nucleoside phosphorylase (Guanosine) (EC 2.4.2.1, 2.4.2.15), no gene assigned.
- Guanine + H2O + H+ => Ammonium + Xanthine in the cytosol. Guanine deaminase (EC 3.5.4.3), encoded by k141_19_11.
- 5-Phospho-alpha-D-ribose 1-diphosphate + Xanthine => Diphosphate + Xanthosine 5'-phosphate in the cytosol. Xanthine phosphoribosyltransferase (EC 2.4.2.22, 2.4.2.8), encoded by k141_30_12 or k141_56_38.
- Guanine + 5-Phospho-alpha-D-ribose 1-diphosphate => GMP + Diphosphate in the cytosol. Guanine phosphoribosyltransferase (EC 2.4.2.22, 2.4.2.7, 2.4.2.8), encoded by k141_30_12 or k141_56_156.
- ATP + GMP <=> ADP + GDP in the cytosol. Guanylate kinase (GMP:ATP) (EC 2.7.4.8), encoded by k141_30_152.
- DTDP + H+ + Phosphoenolpyruvate => DTTP + Pyruvate in the cytosol. RE2954, encoded by k141_56_23.
- ATP + DUMP <=> ADP + DUDP in the cytosol. Uridylate kinase (dUMP) (EC 2.7.4.13, 2.7.4.4, 2.7.4.9), encoded by k141_50_224 or k141_56_132 or k141_56_164.
- ATP + DUDP <=> ADP + DUTP in the cytosol. Nucleoside-diphosphate kinase (ATP:dUDP) (EC 2.7.4.6), encoded by k141_50_45.
- ATP + DCDP <=> ADP + DCTP in the cytosol. Nucleoside-diphosphate kinase (ATP:dCDP) (EC 2.7.4.6), encoded by k141_50_45.
- DCTP + H2O => DCMP + H+ + Diphosphate in the cytosol. Nucleoside triphosphate pyrophosphorylase (dctp) (EC 3.6.1.12, 3.6.1.65, 3.6.1.9), encoded by k141_34_8 or k141_46_122.
- ATP + DCMP <=> ADP + DCDP in the cytosol. Cytidylate kinase (dCMP) (EC 2.7.4.13, 2.7.4.14, 2.7.4.25), encoded by k141_56_164.
- CTP + Flavodoxin (reduced) - obsolete => DCTP + Flavodoxin (oxidized) - obsolete + H2O in the cytosol. Ribonucleoside-triphosphate reductase (CTP) (flavodoxin), encoded by k141_34_20 or (k141_34_20 and k141_34_21).
- CDP + Reduced thioredoxin => DCDP + H2O + Oxidized thioredoxin in the cytosol. Ribonucleoside-diphosphate reductase (CDP) (EC 1.17.4.1), encoded by k141_32_13.
- ATP + DAMP <=> ADP + DADP in the cytosol. Deoxyadenylate kinase (EC 2.7.4.11, 2.7.4.13, 2.7.4.3), encoded by k141_50_45.
- ATP + DADP <=> ADP + DATP in the cytosol. Nucleoside-diphosphate kinase (ATP:dADP) (EC 2.7.4.6), encoded by k141_50_45.
- DATP + H2O + H+ => DITP(4-) + Ammonium in the cytosol. DATP amine hydrolysis (spontaneous), spontaneous (no gene).
- DITP(4-) + H2O => DIMP C10H12N4O7P + H+ + Diphosphate in the cytosol. Nucleoside triphosphate pyrophosphorylase (ditp) (EC 3.6.1.-, 3.6.1.66), encoded by k141_50_156.
- DIMP C10H12N4O7P + H2O => Deoxyinosine + Phosphate in the cytosol. 5'-nucleotidase (dIMP), no gene assigned.
- Deoxycytidine + H2O + H+ => Deoxyuridine + Ammonium in the cytosol. Deoxycytidine deaminase (EC 3.5.4.5), encoded by k141_30_22.
- 2 GTP => Cyclic diguanosine monophosphate + 2 Diphosphate in the cytosol. Diguanylate cyclase, encoded by k141_29_99 or k141_50_109 or k141_56_11.
- 5,6-dihydrouracil + NAD+ <=> H+ + NADH + Uracil in the cytosol. Dihydrouracil dehydrogenase (NAD) (EC 1.3.1.1), encoded by k141_0_65.
- 5-Phospho-alpha-D-ribose 1-diphosphate + Uracil => Diphosphate + UMP in the cytosol. Uracil phosphoribosyltransferase (EC 2.4.2.9), encoded by k141_26_25.
- H2O + UMP => Phosphate + Uridine in the cytosol. 5'-nucleotidase (UMP) (EC 3.1.3.5), encoded by k141_30_157.
- ATP + UMP <=> ADP + UDP in the cytosol. UMP kinase (EC 2.7.4.14, 2.7.4.22, 2.7.4.4), encoded by k141_56_132 or k141_56_164 or (k141_56_132 and k141_56_164).
- GTP + 2 H2O => GMP + 2 H+ + 2 Phosphate in the cytosol. GTP diphosphohydrolase (EC 3.6.1.5), encoded by k141_46_209.
- GTP + H2O + H+ => Ammonium + XTP in the cytosol. GTP amine hydrolysis (spontaneous), spontaneous (no gene).
- H2O + XTP => H+ + Diphosphate + Xanthosine 5'-phosphate in the cytosol. Nucleoside triphosphate pyrophosphorylase (xtp) (EC 3.6.1.-, 3.6.1.66), encoded by k141_50_156.
- GTP => 3',5'-Cyclic GMP + Diphosphate in the cytosol. Guanylate cyclase (EC 4.6.1.1, 4.6.1.2), encoded by k141_29_99 or k141_46_176.
- 3',5'-Cyclic GMP + H2O => GMP + H+ in the cytosol. 3',5'-cyclic-nucleotide phosphodiesterase (EC 3.1.4.17, 3.1.4.35), encoded by k141_29_99.
- H2O + Inosine => Hypoxanthine + D-Ribose in the cytosol. Inosine hydrolase (EC 3.2.2.1, 3.2.2.2, 3.2.2.8), encoded by k141_29_23 or k141_46_26.
- 5-Phosphoguanylyl(3->5)guanosine + H2O => 2 GMP + H+ in the cytosol. Linear diguanylate phosphodiesterase, encoded by k141_29_99.
- ATP + GDP <=> ADP + GTP in the cytosol. Nucleoside-diphosphate kinase (ATP:GDP) (EC 2.7.4.6), encoded by k141_50_45.
- ATP + UDP <=> ADP + UTP in the cytosol. Nucleoside-diphosphate kinase (ATP:UDP) (EC 2.7.4.6), encoded by k141_50_45.
- H2O + UTP => H+ + Diphosphate + UMP in the cytosol. Nucleoside triphosphate pyrophosphorylase (utp) (EC 3.6.1.8, 3.6.1.9), encoded by k141_50_156.
- Reduced thioredoxin + UTP => DUTP + H2O + Oxidized thioredoxin in the cytosol. Ribonucleoside triphosphate reductase  UTP (EC 1.17.4.2), encoded by k141_32_13 or k141_34_20 or (k141_34_20 and k141_34_21).
- Flavodoxin (reduced) - obsolete + UTP => DUTP + Flavodoxin (oxidized) - obsolete + H2O in the cytosol. Ribonucleoside-triphosphate reductase (UTP) (flavodoxin), encoded by k141_34_20 or (k141_34_20 and k141_34_21).
- ATP + H+ + Nicotinate D-ribonucleotide <=> Deamino-NAD+ + Diphosphate in the cytosol. Nicotinate-nucleotide adenylyltransferase (EC 2.7.7.1, 2.7.7.18), encoded by k141_54_112.
- H2O + UMP => Phosphate + Uridine in the periplasm. 5'-nucleotidase (UMP) (EC 3.1.3.5), encoded by k141_36_39.
- CMP + H2O => Cytidine + Phosphate in the periplasm. 5'-nucleotidase (CMP) (EC 3.1.3.5, 3.1.3.91), encoded by k141_36_39.
- AMP + H2O => Adenosine + Phosphate in the periplasm. 5'-nucleotidase (AMP) (EC 3.1.3.5), encoded by k141_36_39.
- GMP + H2O => Guanosine + Phosphate in the periplasm. 5'-nucleotidase (GMP) (EC 3.1.3.5), encoded by k141_36_39.
- GTP + H2O => GDP + H+ + Phosphate in the cytosol. Nucleoside-triphosphatase (GTP) (EC 3.6.1.15, 3.6.1.5, 3.6.5.1, 3.6.5.2, 3.6.5.3, 3.6.5.4, 3.6.5.5, 3.6.5.6), encoded by k141_30_145 or k141_46_95 or k141_50_33 or (k141_30_145 and k141_30_146).
- GTP + H2O => GMP + H+ + Diphosphate in the cytosol. Nucleoside triphosphate pyrophosphorylase (gtp) (EC 3.6.1.-, 3.6.1.8, 3.6.1.9), encoded by k141_34_8 or k141_50_156.
- GTP + H2O => Guanosine + Inorganic triphosphate in the cytosol. Nucleoside triphosphate tripolyhydrolase, encoded by k141_30_109.
- H+ + Phosphoenolpyruvate + UDP => Pyruvate + UTP in the cytosol. Pyruvate kinase(2) (EC 2.7.1.40), encoded by k141_56_23.
- GDP + H+ + Phosphoenolpyruvate => GTP + Pyruvate in the cytosol. Pyruvate kinase(3) (EC 2.7.1.40), encoded by k141_56_23.
- ADP + Reduced thioredoxin => DADP + H2O + Oxidized thioredoxin in the cytosol. Ribonucleoside-diphosphate reductase (ADP) (EC 1.17.4.1), encoded by k141_32_13.
- GDP + Reduced thioredoxin => DGDP + H2O + Oxidized thioredoxin in the cytosol. Ribonucleoside-diphosphate reductase (GDP) (EC 1.17.4.1), encoded by k141_32_13.
- ATP + DGMP <=> ADP + DGDP in the cytosol. Deoxyguanylate kinase (dGMP:ATP) (EC 2.7.4.12, 2.7.4.13, 2.7.4.8), encoded by k141_30_152.
- ATP + DGDP <=> ADP + DGTP in the cytosol. Nucleoside-diphosphate kinase (ATP:dGDP) (EC 2.7.4.6), encoded by k141_50_45.
- DGTP + H2O => DGMP + H+ + Diphosphate in the cytosol. Nucleoside triphosphate pyrophosphorylase (dgtp) (EC 3.6.1.-, 3.6.1.19, 3.6.1.9), encoded by k141_34_8 or k141_50_156.
- DGTP + H2O => Deoxyguanosine + Inorganic triphosphate in the cytosol. Nucleoside triphosphate tripolyhydrolase (EC 3.1.5.1), encoded by k141_30_109.
- Reduced thioredoxin + UDP => DUDP + H2O + Oxidized thioredoxin in the cytosol. Ribonucleoside-diphosphate reductase (UDP) (EC 1.17.4.1), encoded by k141_32_13.
- ATP + Reduced thioredoxin => DATP + H2O + Oxidized thioredoxin in the cytosol. Ribonucleoside triphosphate reductase  ATP (EC 1.17.4.2), encoded by k141_32_13 or k141_34_20 or (k141_34_20 and k141_34_21).
- ATP + Flavodoxin (reduced) - obsolete => DATP + Flavodoxin (oxidized) - obsolete + H2O in the cytosol. Ribonucleoside-triphosphate reductase (ATP) (flavodoxin), encoded by k141_34_20 or (k141_34_20 and k141_34_21).
- GTP + Reduced thioredoxin => DGTP + H2O + Oxidized thioredoxin in the cytosol. Ribonucleoside triphosphate reductase  GTP (EC 1.17.4.2), encoded by k141_32_13 or k141_34_20 or (k141_34_20 and k141_34_21).
- Flavodoxin (reduced) - obsolete + GTP => DGTP + Flavodoxin (oxidized) - obsolete + H2O in the cytosol. Ribonucleoside-triphosphate reductase (GTP) (flavodoxin), encoded by k141_34_20 or (k141_34_20 and k141_34_21).
- H2O + Xanthosine => D-Ribose + Xanthine in the cytosol. Xanthosine hydrolase (EC 3.2.2.1), encoded by k141_46_26.

Genes: k141_36_39, k141_50_45, k141_30_152, k141_46_174, k141_56_27, k141_30_12, k141_56_156, k141_50_11, k141_56_164, k141_19_7, k141_30_22, k141_29_99, k141_50_109, k141_56_11, k141_50_224, k141_0_65, k141_46_122, k141_46_208, k141_50_156, k141_46_209, k141_46_176, k141_19_11, k141_29_23, k141_46_26, k141_54_112, k141_30_157, k141_30_145, k141_46_95, k141_50_33, k141_30_146, k141_50_157, k141_34_8, k141_30_109, k141_56_23, k141_32_13, k141_34_20, k141_34_21, k141_30_2, k141_56_132, k141_26_25, k141_56_38